Folate transport and metabolism - Chlamydia trachomatis D/SotonD6
KEGG pathway ctrt04981
Organism: Chlamydia trachomatis D/SotonD6 (Prokaryotes > Bacteria > Chlamydiota > Chlamydia)
Derived from the reference map by orthology, which does not show that the pathway is active here.
Class: Organismal Systems > Digestive system

## Genes
- SOTOND6_00687: 5-formyltetrahydrofolate cyclo-ligase family protein [K01934; EC 6.3.3.2]
- SOTOND6_00648: dihydrofolate reductase [K00287; EC 1.5.1.3]
- SOTOND6_00455: serine hydroxymethyltransferase [K00600; EC 2.1.2.1]
